One subsystem of AGORA2 Escherichia coli 95 0941, a genome-scale metabolic model of Escherichia coli 95 0941, version 2.01: 13 reactions and 7 genes.

1. N-Acetyl-D-galactosaminyl-(N-acetylneuraminyl)-D-galactosyl-D-glucosylceramide Hydrolase
   N-Acetyl-D-galactosaminyl-1,4-beta-N-acetylneuraminyl-2,3-alpha-D- galactosyl-1,4-beta-D-glucosylceramide + H2O <-> N-acetylneuraminate + GA2  (cytosol)
   Genes: WP_000871512.1

2. (N-Acetylneuraminyl)-D-galactosyl-D-glucosylceramide hydrolase
   beta-D-Galactosyl-1,4-beta-D-glucosylceramide + N-acetylneuraminate <-> alpha-N-acetylneuraminosyl-(2->3)-beta-D-galactosyl-(1->4)-beta-D-glucosylceramide(1-) + H2O  (cytosol)
   Genes: WP_000871512.1

3. beta-D-Galactosyl-1,4-beta-D-glucosylceramide galactohydrolase
   beta-D-Galactosyl-1,4-beta-D-glucosylceramide + H2O <-> D-Galactose + D-glucosyl-N-acylsphingosine  (cytosol)
   Genes: EC950941_RS0108130

4. beta-D-Galactosyl-1,4-beta-D-glucosylceramide galactohydrolase
   beta-D-Galactosyl-1,4-beta-D-glucosylceramide + H2O <-> beta D-Galactose + D-glucosyl-N-acylsphingosine  (cytosol)
   Genes: EC950941_RS0108130

5. Phosphatidate Phosphatase, EC 3.1.3.4
   ceramide 1-phosphate(2-) + H2O -> N-acylsphingosine + phosphate  (cytosol)
   Genes: WP_001299673.1

6. Sphingomyelin Synthase (Homo Sapiens)
   N-acylsphingosine + Phosphatidylcholine -> diglyceride + sphingomyelin betaine  (cytosol)
   Genes: WP_000461661.1

7. Sphingomyelin Phosphodiesterase, EC 3.1.4.12
   H2O + sphingomyelin betaine -> choline phosphate(1-) + N-acylsphingosine + H+  (cytosol)
   Genes: EC950941_RS0105190

8. S-Adenosyl-L-Methionine:Phosphodimethylethanolamine N-Methyltransferase, EC 2.1.1.103
   Phosphodimethylethanolamine + S-Adenosyl-L-methionine <-> S-Adenosyl-L-homocysteine + choline phosphate(1-)  (cytosol)
   Genes: WP_000139042.1

9. S-Adenosyl-L-Methionine:Methylethanolamine Phosphate N-Methyltransferase, EC 2.1.1.103
   N-methylethanolaminium phosphate(1-) + S-Adenosyl-L-methionine <-> Phosphodimethylethanolamine + S-Adenosyl-L-homocysteine + 2 H+  (cytosol)
   Genes: WP_000139042.1

10. Phosphatidate Phosphatase, EC 3.1.3.4
   H2O + sphingosine 1-phosphate(1-) -> phosphate + sphingosine(1+)  (cytosol)
   Genes: WP_001299673.1

11. Sialidase, Cytosol (Neu2)
   N-acetylneuraminosyl-D-galactosyl-N-acetyl-D-galactosaminyl-(N-acetylneuraminosyl)-D-galactosyl-D-glucosylceramide dianion + H2O -> N-acetylneuraminate + ganglioside GM1  (cytosol)
   Genes: WP_000871512.1

12. Serine C-Palmitoyltransferase, EC 2.3.1.50
   H+ + Palmitoyl-CoA (n-C16:0CoA) + L-serine -> (2S)-1-hydroxy-3-oxooctadecan-2-aminium + CO2 + CoA  (cytosol)
   Genes: WP_000184827.1

13. 3-Sn-Phosphatidate Phosphohydrolase Sphingolipid Metabolism, EC 3.1.3.4
   H2O + (2S,3R)-2-azaniumyl-3-hydroxyoctadecyl phosphate -> phosphate + sphinganine(1+)  (cytosol)
   Genes: WP_001299673.1

Genes: WP_000871512.1, EC950941_RS0108130, WP_001299673.1, EC950941_RS0105190, WP_000184827.1, WP_000461661.1, WP_000139042.1

Subsystem: Sphingolipid metabolism